AGORA2 Klebsiella pneumoniae subsp pneumoniae Ecl8: CoA synthesis
Organism: Klebsiella pneumoniae subsp pneumoniae Ecl8
13 reactions and 13 genes.
Reactions are grouped by the subsystem they have in other AGORA2 strains.

- ATP + pantetheine <-> ADP + H+ + Pantetheine 4-phosphate in the cytoplasm. ATP:Pantothenate 4-Phosphotransferase (EC 2.7.1.33), encoded by 1226680.3.5070_7.peg.
- ATP + H+ + Pantetheine 4-phosphate -> Dephospho-CoA + Diphosphate in the cytoplasm. Phosphopantetheine Adenylyltransferase (Ec 2.7.7.3), encoded by 1226680.3.4707_15.peg.
- ATP + Dephospho-CoA -> ADP + CoA + H+ in the cytoplasm. Dephospho Coenzyme A Kinase (EC 2.7.1.24), encoded by 1226680.3.608_12.peg.
- 2-Dehydropantoate <-> 3-methyl-2-oxobutanoate + formaldehyde in the cytoplasm. 2 dehydropantoate formaldehyde lyase 3 methyl 2 oxobutanoate forming, encoded by BN373_RS00010.
- 3-methyl-2-oxobutanoate + H2O + 5,10-Methylenetetrahydrofolate -> 2-Dehydropantoate + 5,6,7,8-Tetrahydrofolate in the cytoplasm. 3-methyl-2-oxobutanoate hydroxymethyltransferase (EC 2.1.2.11), encoded by 1226680.3.646.peg.
- 2-Dehydropantoate + H+ + NADPH -> NADP+ + (R)-Pantoate in the cytoplasm. 2-dehydropantoate 2-reductase (EC 1.1.1.169), encoded by 1226680.3.2046.peg or 1226680.3.3090.peg or 1226680.3.887.peg.
- beta-alanine + ATP + (R)-Pantoate -> AMP + H+ + (R)-Pantothenate + Diphosphate in the cytoplasm. pantothenate synthase (EC 6.3.2.1), encoded by 1226680.3.645.peg.
- ATP + (R)-Pantothenate -> D-4-Phosphopantothenate + ADP + H+ in the cytoplasm. Pantothenate Kinase (EC 2.7.1.33), encoded by 1226680.3.5070_7.peg.
- D-4-Phosphopantothenate + ATP + L-cysteine -> N-((R)-4-Phosphopantothenoyl)-L-cysteine + AMP + H+ + Diphosphate in the cytoplasm. Phosphopantothenate-Cysteine Ligase (EC 6.3.2.-, 6.3.2.5), encoded by BN373_RS01950.
- N-((R)-4-Phosphopantothenoyl)-L-cysteine + H+ -> CO2 + Pantetheine 4-phosphate in the cytoplasm. Phosphopantothenoylcysteine Decarboxylase (EC 4.1.1.36), encoded by 1226680.3.4712.peg.
- D-4-Phosphopantothenate + CTP + L-cysteine -> N-((R)-4-Phosphopantothenoyl)-L-cysteine + CMP + H+ + Diphosphate in the cytoplasm. (R)-4-Phosphopantothenate:L-Cysteine Ligase Ec:6.3.2.5, encoded by 1226680.3.4712.peg.
- apoprotein + CoA -> acyl carrier protein + H+ + adenosine 3,5-bismonophosphate(4-) in the cytoplasm. acyl-carrier protein synthase (EC 2.7.8.7), encoded by BN373_RS07255.
- acyl carrier protein + H2O -> apoprotein + H+ + Pantetheine 4-phosphate in the cytoplasm. [acyl-carrier-protein] phosphodiesterase (EC 3.1.4.14), encoded by BN373_RS20360.

Genes: BN373_RS00010, BN373_RS07255, BN373_RS20360, 1226680.3.608_12.peg, 1226680.3.2046.peg, 1226680.3.3090.peg, 1226680.3.887.peg, 1226680.3.646.peg, 1226680.3.645.peg, 1226680.3.5070_7.peg, 1226680.3.4712.peg, BN373_RS01950, 1226680.3.4707_15.peg